Valine, leucine and isoleucine biosynthesis in Veillonella seminalis
Subsystem of 1502943.3 (emmamglass/ProbioticsAndWomensHealth), a genome-scale metabolic model of Veillonella seminalis. It holds 17 reactions and 12 genes.
The model file names no subsystems; reactions are grouped by the subsystem or pathway that their identifiers have in BiGG, VMH, KEGG or MetaCyc, so a group may be only a fragment of its pathway.
Identifiers like amt:Amet_2963 are KEGG genes, often of other species, which seem to stand in for this genome's matching genes.

- D-Citramalate ⇌ H2O + Citraconate in the cytosol. (R)-2-Methylmalate Hydro-Lyase (EC 4.2.1.35), encoded by amt:Amet_2963 or vat:B7L28_00740 or vdn:NCTC11831_00086 or suls:Sdiek1_0018.
- Citraconate + H2O ⇌ D-erythro-3-Methylmalate in the cytosol. 2-methylmaleate hydratase, encoded by amt:Amet_2963 or vat:B7L28_00740 or vdn:NCTC11831_00086 or suls:Sdiek1_0018.
- NAD + D-erythro-3-Methylmalate → NADH + CO2 + 2-Oxobutyrate in the cytosol. (2R,3S)-3-methylmalate:NAD+ oxidoreductase (EC 1.1.1.85), encoded by vat:B7L28_00750.
- Pyruvate + H+ + 2-Oxobutyrate ⇌ CO2 + 2-Aceto-2-hydroxybutanoate in the cytosol. Acetolactate Synthase (EC 2.2.1.6), encoded by fhw:RN87_01990 or lgo:JCM16774_0697.
- 2-Aceto-2-hydroxybutanoate ⇌ (R)-3-Hydroxy-3-methyl-2-oxopentanoate in the cytosol. (S)-2-Aceto-2-hydroxybutanoate:NADP+ oxidoreductase (isomerizing) (EC 1.1.1.86, 5.4.99.3), encoded by leo:AMK43_07975.
- 2,3-Dihydroxy-3-methylvalerate + NADP ⇌ NADPH + H+ + (R)-3-Hydroxy-3-methyl-2-oxopentanoate in the cytosol. (R)-2,3-Dihydroxy-3-methylpentanoate:NADP+ oxidoreductase (EC 1.1.1.86), encoded by leo:AMK43_07975.
- 3-Isopropylmalate ⇌ H2O + 2-Isopropylmaleate in the cytosol. Isopropylmalate Isomerase (EC 4.2.1.33), encoded by amt:Amet_2963 or vat:B7L28_00740 or vdn:NCTC11831_00086 or suls:Sdiek1_0018.
- 2-Isopropylmalate ⇌ 2-Isopropylmaleate + H2O in the cytosol. Isopropylmalate Isomerase (EC 4.2.1.33), encoded by amt:Amet_2963 or vat:B7L28_00740 or vdn:NCTC11831_00086 or suls:Sdiek1_0018.
- NADP + 2,3-Dihydroxy-isovalerate ⇌ NADPH + H+ + 2-Oxo-3-hydroxyisovalerate in the cytosol. (R)-2,3-Dihydroxy-3-methylbutanoate:NADP+ oxidoreductase (EC 1.1.1.86), encoded by leo:AMK43_07975.
- (2S)-2-hydroxy-2-methyl-3-oxobutanoate ⇌ 2-Oxo-3-hydroxyisovalerate in the cytosol. (S)-2-Acetolactate methylmutase (EC 1.1.1.86, 5.4.99.3), encoded by leo:AMK43_07975.
- NAD + 3-Isopropylmalate ⇌ 2-isopropyl-3-oxosuccinate + NADH + H+ in the cytosol. (2R,3S)-3-isopropylmalate:NAD+ oxidoreductase (EC 1.1.1.85), encoded by vat:B7L28_00750.
- L-Valine + Pyruvate ⇌ L-Alanine + 3-Methyl-2-oxobutanoate in the cytosol. Valine--Pyruvate Aminotransferase (EC 2.6.1.66), encoded by lrn:CMV25_06685.
- H2O + Acetyl-CoA + 3-Methyl-2-oxobutanoate → CoA + H+ + 2-Isopropylmalate in the cytosol. 2-Isopropylmalate Synthase (EC 2.3.3.13, 4.1.3.12), encoded by vrm:44547418_00113 or cbe:Cbei_2175.
- 2 Pyruvate + H+ → CO2 + (2S)-2-hydroxy-2-methyl-3-oxobutanoate in the cytosol. (S)-2-acetolactate pyruvate-lyase (carboxylating) (EC 2.2.1.6, 4.1.3.18), encoded by fhw:RN87_01990 or lgo:JCM16774_0697.
- (2S)-2-hydroxy-2-methyl-3-oxobutanoate + NADPH + H+ ⇌ (2R)-2,3-dihydroxy-3-methylbutanoate + NADP in the cytosol. (R)-2,3-Dihydroxy-3-methylbutanoate:NADP+ oxidoreductase (isomerizing) (EC 1.1.1.86), encoded by leo:AMK43_07975.
- (2R)-2,3-dihydroxy-3-methylbutanoate → H2O + 3-Methyl-2-oxobutanoate in the cytosol. (R)-2,3-Dihydroxy-3-methylbutanoate hydro-lyase (EC 4.2.1.9), encoded by vdn:NCTC11831_01548.
- 2,3-Dihydroxy-3-methylvalerate → H2O + 3MOP in the cytosol. Dihydroxy-Acid Dehydratase (EC 4.2.1.9), encoded by vdn:NCTC11831_01548.

Genes: amt:Amet_2963, vat:B7L28_00740, vdn:NCTC11831_00086, suls:Sdiek1_0018, vrm:44547418_00113, cbe:Cbei_2175, leo:AMK43_07975, vat:B7L28_00750, lrn:CMV25_06685, fhw:RN87_01990, lgo:JCM16774_0697, vdn:NCTC11831_01548